Combined_mass_charge_balanced_model (diCenzo-Lab/011_2023_Soybean_FBA): genome-scale metabolic model of an organism or community that the file does not name
File Combined_mass_charge_balanced_model.mat in the GitHub repository diCenzo-Lab/011_2023_Soybean_FBA.
combined_with_formulas.mat

The model has 2280 reactions, 1911 metabolites and 5338 genes. Metabolites by compartment: cytosol 966, compartment p 543, mitochondrion 194, compartment x 124, extracellular space 84.
The model file names no subsystems; reactions are grouped by the subsystem or pathway that their identifiers have in BiGG, VMH, KEGG or MetaCyc, so a group may be only a fragment of its pathway.

Subsystems (reactions, genes):
- Reactions with no subsystem: 1472, 5198
- Transport: 681, 10
- Exchange and demand reactions: 13, 0
- bja00860: 8, 7
- bja00750: 8, 4
- bja00630: 7, 5
- bja00640: 6, 8
- bja00230: 6, 4
- bja00710: 5, 5
- bja00020: 5, 10
- bja00010: 5, 8
- bja00920: 5, 5
- bja00910: 5, 35
- bja00680: 4, 4
- bja00190: 4, 19
- bja00480: 4, 4
- bja00650: 3, 3
- bja00410: 3, 1
- bja00500: 3, 1
- bja00030: 3, 2
- bja00260: 3, 2
- bja00520: 2, 1
- bja00620: 2, 1
- bja00250: 2, 2
- bja00051: 2, 1
- bja00630 bja00640: 2, 3
- bja00630 bja00680: 1, 1
- bja00620 bja00630 bja00680 bja00710: 1, 1
- bja00072 bja00280 bja00310 bja00380 bja00620 bja00630 bja00640 bja00650: 1, 2
- bja00270: 1, 1
- bja00030 bja00051: 1, 1
- bja00330 bja00910: 1, 1
- bja00670 bja00680: 1, 1
- bja00310 bja00380 bja00650: 1, 1
- bja00280: 1, 1
- bja00720: 1, 1
- bja00030 bja00500 bja00520: 1, 1
- bja00230 bja00620 bja00710: 1, 1
- bja00040 bja00710: 1, 1
- bja00780: 1, 0
- bja00052: 1, 1
- bja00051  bja00710: 1, 1
- bja00240: 1, 1

Biomass reaction Leave R BiomassShoot: 40.766 Leave_MNXM105 [cytosol] + 29.7015 Leave_MNXM108 [cytosol] + 338.039 Leave_MNXM10916 [cytosol] + 14.68 Leave_MNXM114 [cytosol] + 20.3671 Leave_MNXM118 [cytosol] + 3.08008 Leave_MNXM121 [cytosol] + 27.602 Leave_MNXM127 [cytosol] + 30.4641 Leave_MNXM131 [cytosol] + 36.76 Leave_MNXM140 [cytosol] + 81.6171 Leave_MNXM1425 [cytosol] + 42.0783 Leave_MNXM142 [cytosol] + 425.763 Leave_MNXM1542 [cytosol] + 56.2047 Leave_MNXM162942 [cytosol] + 56.5628 Leave_MNXM162943 [cytosol] + 27.8861 Leave_MNXM162944 [cytosol] + 1.42096 Leave_MNXM163775 [cytosol] + 41.4302 Leave_MNXM164670 [cytosol] + 218.859 Leave_MNXM164671 [cytosol] + 27.4 Leave_MNXM16648 [cytosol] + 16.3076 Leave_MNXM16649 [cytosol] + 27.7579 Leave_MNXM16655 [cytosol] + 47.4732 Leave_MNXM167414 [cytosol] + 39.0981 Leave_MNXM167416 [cytosol] + 41.3695 Leave_MNXM167417 [cytosol] + 0.269929 Leave_MNXM167418 [cytosol] + 38.8247 Leave_MNXM167419 [cytosol] + 3.95329 Leave_MNXM167 [cytosol] + 51.02 Leave_MNXM192 [cytosol] + 22.6446 Leave_MNXM193 [cytosol] + 10.1292 Leave_MNXM199 [cytosol] + 8.02366 Leave_MNXM231 [cytosol] + 50.4347 Leave_MNXM236 [cytosol] + 6.47827 Leave_MNXM25 [cytosol] + 852.293 Leave_MNXM284 [cytosol] + 38.8274 Leave_MNXM2865 [cytosol] + 7.67867 Leave_MNXM286 [cytosol] + 38.6362 Leave_MNXM293 [cytosol] + 28.2815 Leave_MNXM2944 [cytosol] + 11.4583 Leave_MNXM29 [cytosol] + 2506.96 Leave_MNXM2 [cytosol] + 55.4976 Leave_MNXM306 [cytosol] + 123.136 Leave_MNXM32 [cytosol] + 4.70628 Leave_MNXM344 [cytosol] + 4.70628 Leave_MNXM360 [cytosol] + 236.604 Leave_MNXM390 [cytosol] + 7.67867 Leave_MNXM394 [cytosol] + 3.08008 Leave_MNXM3 [cytosol] + 63.2835 Leave_MNXM42 [cytosol] + 3.69333 Leave_MNXM46466 [compartment p] + 1.9835 Leave_MNXM46467 [compartment p] + 1260.91 Leave_MNXM4897 [cytosol] + 3.08008 Leave_MNXM51 [cytosol] + 46.1657 Leave_MNXM53 [cytosol] + 68.9428 Leave_MNXM55 [cytosol] + 308.719 Leave_MNXM5976 [cytosol] + 11.2887 Leave_MNXM61 [cytosol] + 3.08008 Leave_MNXM63 [cytosol] + 44.2432 Leave_MNXM655 [cytosol] + 105.998 Leave_MNXM722712 [cytosol] + 47.1185 Leave_MNXM722719 [cytosol] + 30.9939 Leave_MNXM76 [cytosol] + 3.45787 Leave_MNXM78 [cytosol] + 71.1853 Leave_MNXM82 [cytosol] + 42.7414 Leave_MNXM8390 [cytosol] + 299.402 Leave_MNXM880 [cytosol] + 87.4952 Leave_MNXM89557 [cytosol] + 40.6113 Leave_MNXM89803 [cytosol] + 3.72157 Leave_MNXM90012 [cytosol] + 142.241 Leave_MNXM93 [cytosol] + 7.00907 Leave_MNXM97 [cytosol] + 70.4515 Leave_MNXM98 [cytosol] + 69.3828 Leave_STARCH [compartment p] + 23.1869 Leave_UDP-GLUCOSE [cytosol] => Leave_BiomassShoot [cytosol] + 16.3076 Leave_MET-tRNAs [cytosol] + 37.0902 Leave_MNXM11 [cytosol] + 3.72157 Leave_MNXM162355 [cytosol] + 919.723 Leave_MNXM17 [cytosol] + 539.077 Leave_MNXM1 [cytosol] + 152.802 Leave_MNXM30 [cytosol] + 338.039 Leave_MNXM71 [cytosol] + 56.2047 Leave_MNXM89576 [cytosol] + 56.5628 Leave_MNXM90340 [cytosol] + 1.42096 Leave_MNXM90665 [cytosol] + 39.0981 Leave_MNXM90667 [cytosol] + 27.7579 Leave_MNXM90668 [cytosol] + 47.4732 Leave_MNXM90752 [cytosol] + 27.8861 Leave_MNXM90753 [cytosol] + 0.269929 Leave_MNXM90755 [cytosol] + 27.4 Leave_MNXM90879 [cytosol] + 42.7414 Leave_MNXM90880 [cytosol] + 218.859 Leave_MNXM90881 [cytosol] + 41.3695 Leave_MNXM90883 [cytosol] + 38.8247 Leave_MNXM90885 [cytosol] + 41.4302 Leave_MNXM90886 [cytosol] + 40.6113 Leave_MNXM91028 [cytosol]

Biomass reaction Root R BiomassRoot: 36.5521 Root_MNXM105 + 24.8148 Root_MNXM108 + 25.4945 Root_MNXM10916 + 9.98991 Root_MNXM114 + 73.1291 Root_MNXM118 + 1.89973 Root_MNXM121 + 29.7473 Root_MNXM127 + 25.756 Root_MNXM131 + 20.3366 Root_MNXM140 + 224.364 Root_MNXM1425 + 40.5179 Root_MNXM142 + 681.77 Root_MNXM1542 + 48.6961 Root_MNXM162942 + 47.9047 Root_MNXM162943 + 23.9382 Root_MNXM162944 + 0.243643 Root_MNXM163775 + 28.3815 Root_MNXM164670 + 120.018 Root_MNXM164671 + 26.9478 Root_MNXM16648 + 10.92 Root_MNXM16649 + 16.0322 Root_MNXM16655 + 36.5117 Root_MNXM167414 + 36.7461 Root_MNXM167416 + 29.8354 Root_MNXM167417 + 0.188491 Root_MNXM167418 + 37.0417 Root_MNXM167419 + 4.43973 Root_MNXM167 + 51.9526 Root_MNXM192 + 12.4967 Root_MNXM199 + 8.06783 Root_MNXM231 + 30.3845 Root_MNXM236 + 5.95322 Root_MNXM25 + 1066.36 Root_MNXM284 + 45.9482 Root_MNXM2865 + 10.2585 Root_MNXM286 + 18.2 Root_MNXM293 + 33.4682 Root_MNXM2944 + 6.15095 Root_MNXM29 + 2227.82 Root_MNXM2 + 29.7473 Root_MNXM306 + 142.759 Root_MNXM32 + 6.28749 Root_MNXM344 + 6.28749 Root_MNXM360 + 102.342 Root_MNXM390 + 10.2585 Root_MNXM394 + 1.89973 Root_MNXM3 + 45.6342 Root_MNXM42 + 1492.16 Root_MNXM4897 + 1.89973 Root_MNXM51 + 50.4591 Root_MNXM53 + 41.7734 Root_MNXM55 + 3.45466 Root_MNXM61 + 250.408 Root_MNXM655 + 152.149 Root_MNXM722712 + 38.0022 Root_MNXM722719 + 21.3099 Root_MNXM76 + 6.71812 Root_MNXM78 + 60.3337 Root_MNXM82 + 36.2519 Root_MNXM8390 + 354.311 Root_MNXM880 + 82.6808 Root_MNXM89557 + 35.0128 Root_MNXM89803 + 1.88307 Root_MNXM90012 + 75.8243 Root_MNXM93 + 3.976 Root_MNXM97 + 120.057 Root_MNXM98 + 23.6161 Root_UDP-GLUCOSE => Root_BiomassRoot + 10.92 Root_MET-tRNAs + 40.691 Root_MNXM11 + 1.88307 Root_MNXM162355 + 1340.38 Root_MNXM17 + 1009.88 Root_MNXM1 + 284.697 Root_MNXM30 + 0.899732 Root_MNXM63 + 25.4945 Root_MNXM71 + 48.6961 Root_MNXM89576 + 47.9047 Root_MNXM90340 + 0.243643 Root_MNXM90665 + 36.7461 Root_MNXM90667 + 16.0322 Root_MNXM90668 + 36.5117 Root_MNXM90752 + 23.9382 Root_MNXM90753 + 0.188491 Root_MNXM90755 + 26.9478 Root_MNXM90879 + 36.2519 Root_MNXM90880 + 120.018 Root_MNXM90881 + 29.8354 Root_MNXM90883 + 37.0417 Root_MNXM90885 + 28.3815 Root_MNXM90886 + 35.0128 Root_MNXM91028